568703.30 (emmamglass/ProbioticsAndWomensHealth), a genome-scale metabolic model of Lacticaseibacillus rhamnosus GG: subsystems with one or two reactions
The model file names no subsystems; reactions are grouped by the subsystem or pathway that their identifiers have in BiGG, VMH, KEGG or MetaCyc, so a group may be only a fragment of its pathway.
Identifiers like lrh:LGG_01910 are KEGG genes, often of other species, which seem to stand in for this genome's matching genes.

citrate lyase activation
- Dephospho-CoA + ATP <-> 2'-(5''-triphosphoribosyl)-3'-dephospho-CoA + Adenine in the cytosol. Atp:3'-Dephospho-Coa 5-Triphosphoribosyltransferase (EC 2.4.2.52, 2.7.8.25), encoded by lrh:LGG_01910 or auh:AWM75_07060 or lff:LBFF_1031.

D-Glutamine and D-glutamate metabolism
- UDP-MurNAc + ATP + L-Alanine -> UDP-N-acetylmuramoyl-L-alanine + ADP + Phosphate + H+ in the cytosol. UDP-N-acetylmuramate:L-alanine ligase (ADP-forming) (EC 6.3.2.8), encoded by lrg:LRHM_1704.
- D-Glutamate + UDP-N-acetylmuramoyl-L-alanine + ATP -> UDP-N-acetylmuramoyl-L-alanyl-D-glutamate + ADP + Phosphate + H+ in the cytosol. UDP-N-acetylmuramoyl-L-alanine:D-glutamate ligase(ADP-forming) (EC 6.3.2.9), encoded by lrh:LGG_01282.

Aminoacyl-tRNA biosynthesis
- Glu-tRNA(Gln) + H2O + ATP + L-Glutamine <-> Gln-tRNA(Gln) + ADP + Phosphate + L-Glutamate + H+ in the cytosol. Glu-Trna(Gln):L-Glutamine Amido-Ligase(Adp-Forming) (EC 6.3.5.7), encoded by lrh:LGG_01018 or lrh:LGG_01019 or lrh:LGG_01020.
- Asn-tRNA(Asn) + ADP + Phosphate + L-Glutamate + 2 H+ <-> Asp-tRNA(Asn) + H2O + ATP + L-Glutamine in the cytosol. Asp-tRNA(Asn):L-glutamine amido-ligase (ADP-forming) (EC 6.3.5.6), encoded by lrh:LGG_01018 or lrh:LGG_01019 or lrh:LGG_01020.

Styrene degradation
- Acrylamide + H2O -> Acrylate + NH3 in the cytosol. Acrylamidase (EC 3.5.1.4), encoded by vei:Veis_0353 or lagg:B0E33_10030 or lrh:LGG_02292.
- 3-Vinylcatechol + O2 -> 2-Hydroxy-6-oxoocta-2,4,7-trienoate + H+ in the cytosol. rxn03704 (EC 1.13.11.2), encoded by lrh:LGG_01166.

Ascorbate and aldarate metabolism
- L-Ascorbate + Protein N-pros-phosphohistidine <-> L-Ascorbate 6-phosphate + Protein histidine in the cytosol. rxn07486 (EC 2.7.1.69), encoded by blh:BaLi_c05120 or pih:UB51_09680 or lrh:LGG_02730 or bths:CNY62_11080 or lrh:LGG_00194 or lrh:LGG_02731 or lrh:LGG_00400 or lrg:LRHM_0390 or lgz:NCTC10812_02433 or lrh:LGG_00401.
- H2O + L-Ascorbate 6-phosphate <-> 3-keto-L-gulonate-6-phosphate in the cytosol. L-ascorbate 6-phosphate lactonase (EC 3.1.1.-), encoded by lrh:LGG_02733.

glycerol degradation V
- Phosphoenolpyruvate + Glycerone -> Glycerone-phosphate + Pyruvate in the cytosol. Phosphoenolpyruvate:glycerone phosphotransferase (EC 2.7.1.121), encoded by cai:Caci_1098 or lrh:LGG_00509 or lrh:LGG_00506 or oxy:HCG48_23285 or lrh:LGG_00508.

Biosynthesis of unsaturated fatty acids
- 3-Oxostearoyl-CoA + NADPH + H+ <-> 3-Hydroxystearoyl-CoA + NADP in the cytosol. rxn07573 (EC 1.1.1.-), encoded by lrh:LGG_00885 or lfa:LFA_3654 or lrh:LGG_02116 or lrh:LGG_02058.

superpathway of seleno-compound metabolism
- O-Acetyl-L-serine + Selenide <-> Selenocysteine + Acetate in the cytosol. O3-Acetyl-L-serine acetate-lyase (adding hydrogen sulfide) (EC 2.5.1.47), encoded by lrh:LGG_00568.

Cyanoamino acid metabolism
- H2O + (R)-Prunasin <-> Mandelonitrile + ALPHA-D-GLUCOSE in the cytosol. (R)-Prunasin beta-D-glucohydrolase (EC 3.2.1.118), encoded by lrh:LGG_00650 or lrh:LGG_00685.
- (R)-Prunasin + ALPHA-D-GLUCOSE <-> (R)-Amygdalin + H2O in the cytosol. amygdalin beta-glucosidase (EC 3.2.1.117), encoded by lrh:LGG_00650 or lrh:LGG_00685.

Butirosin and neomycin biosynthesis
- NADPH + FMN + H+ <-> FMNH2 + NADP in the cytosol. FMN reductase (EC 1.5.1.-, 1.5.1.29, 1.5.1.38), encoded by lrh:LGG_01929.

Taurine and hypotaurine metabolism
- ATP + Acetate <-> Acetylphosphate + ADP in the cytosol. Acetate Kinase (Ec:2.7.2.1) (EC 2.7.2.15), encoded by lrg:LRHM_2100 or lrg:LRHM_0190 or lrc:LOCK908_0185 or achr:C2U31_11105.
- Phosphate + Acetyl-CoA <-> CoA + Acetylphosphate in the cytosol. Acetyl-Coa:Phosphate Acetyltransferase (EC 2.3.1.8), encoded by lrh:LGG_00959.

Biosynthesis of vancomycin group antibiotics
- (S)-4-Hydroxymandelate + FMN <-> 4-Hydroxybenzoylformate + FMNH2 in the cytosol. rxn04482, encoded by pbf:CFX0092_A1841.

Caprolactam degradation
- 2-Oxepanone + H2O -> 6-Hydroxyhexanoate + H+ in the cytosol. epsilon-Caprolactone lactonohydrolase (EC 3.1.1.-, 3.1.1.17), encoded by mes:Meso_2945 or lmoi:VV02_16325 or kphy:AOZ06_24390 or lmoi:VV02_08280 or lrh:LGG_00065.
- N-Cyclohexylformamide + H+ <-> Cyclohexyl isocyanide + H2O in the cytosol. N-cyclohexylformamide hydro-lyase (EC 4.2.1.103), encoded by ges:VT84_24845.

Phosphonate and phosphinate metabolism
- Demethylphosphinothricin + Acetyl-CoA <-> N-Adpt + CoA + H+ in the cytosol. acetyl-CoA:demethylphosphinothricin N-acetyltransferase (EC 2.3.1.-, 2.3.1.183), encoded by mmw:Mmwyl1_0488.

pyruvate fermentation to acetate and lactate I
- NAD + CoA + Pyruvate <-> NADH + CO2 + Acetyl-CoA in the cytosol. Pyruvate Dehydrogenase (EC 1.2.1.-, 1.2.1.M10, 1.2.4.1), encoded by lrh:LGG_01323 or lrh:LGG_01321 or lrh:LGG_01320 or lrh:LGG_01322.

superpathway of cytosolic glycolysis (plants), pyruvate dehydrogenase and TCA cycle
- NAD + CoA + 2-Oxoglutarate <-> Succinyl-CoA + NADH + CO2 in the cytosol. 2-Oxoglutarate dehydrogenase complex (EC 1.2.1.M9, 1.2.4.2, 1.8.1.4), encoded by lrh:LGG_01323.

cyanate degradation
- H+ + H2CO3 <-> H2O + CO2 in the cytosol. Carbonic acid hydro-lyase (EC 4.2.1.1), encoded by fsy:FsymDg_3559 or dey:HYN24_00520 or lrh:LGG_00624.

Biosynthesis of ansamycins
- Aminofructose 6-phosphate + ribose-5-phosphate <-> Iminoerythrose 4-phosphate + Sedoheptulose7-phosphate in the cytosol. 1-deoxy-1-imino-D-erythrose 4-phosphate synthase (EC 2.2.1.1), encoded by lrh:LGG_00406 or lrh:LGG_00405 or apv:Apar_0129.

Flavone and flavonol biosynthesis
- Luteolin 7-O-[beta-D-glucuronosyl-(1->2)-beta-D-glucuronide]-4'-O-beta-D- glucuronide + H2O <-> Luteolin 7-O-beta-D-diglucuronide + beta-D-Glucuronic acid in the cytosol. beta-D-glucuronoside glucuronosohydrolase (EC 3.2.1.31), encoded by lrg:LRHM_0050.

Valine, leucine and isoleucine biosynthesis
- Pyruvate + H+ + 2-Oxobutyrate <-> CO2 + 2-Aceto-2-hydroxybutanoate in the cytosol. Acetolactate Synthase (EC 2.2.1.6), encoded by lrh:LGG_01899.
- 2 Pyruvate + H+ -> CO2 + (2S)-2-hydroxy-2-methyl-3-oxobutanoate in the cytosol. (S)-2-acetolactate pyruvate-lyase (carboxylating) (EC 2.2.1.6, 4.1.3.18), encoded by lrh:LGG_01899.

Lipoic acid metabolism
- (R)-Lipoic acid + ATP -> PPi + Lipoyl-AMP in the cytosol. ATP:lipoate adenylyltransferase (EC 2.7.7.63), encoded by lrh:LGG_01479 or pbor:BSF38_04413.
- Lipoyl-AMP + Apoprotein <-> Protein N6-(lipoyl)lysine + AMP + 2 H+ in the cytosol. rxn07585 (EC 2.7.7.63), encoded by lrh:LGG_01479 or pbor:BSF38_04413.

trehalose degradation I (low osmolarity)
- H2O + Trehalose 6-phosphate <-> beta-D-Glucose + beta-D-Glucose 6-phosphate in the cytosol. R06113 (EC 3.2.1.122, 3.2.1.93), encoded by elp:P12B_c3817 or lrg:LRHM_2594 or lrh:LGG_00602.

N-Glycan biosynthesis
- UDP-glucose + H+ + Dolichyl phosphate <-> Dolichyl beta-D-glucosyl phosphate + UDP in the cytosol. Dolichyl-phosphate beta-glucosyltransferase (EC 2.4.1.117), encoded by asoc:CB4_04185.
- H+ + GDP-mannose + Dolichyl phosphate <-> Dolichyl phosphate D-mannose + GDP in the cytosol. GDPmannose:dolichyl-phosphate O-beta-D-mannosyltransferase (EC 2.4.1.83), encoded by mag:amb1082.

ribose phosphorylation
- Ribose <-> beta-D-Ribofuranose in the cytosol. D-Ribose Pyranase (EC 5.-.-.-, 5.4.99.-, 5.4.99.62), encoded by lca:LSEI_0307.

Lysine degradation
- 5-Oxopentanoate + H2O + NAD <-> Glutarate + NADH + 2 H+ in the cytosol. glutarate-semialdehyde:NAD+ oxidoreductase (EC 1.2.1.20), encoded by lrh:LGG_02286.

base-degraded thiamine salvage
- NH3 + Toxopyrimidine -> (4-amino-2-methylpyrimidin-5-yl)methanaminium + H2O + H+ in the cytosol. 4-amino-5-aminomethyl-2-methylpyrimidine aminohydrolase (EC 3.5.99.2), encoded by lrh:LGG_00366.

Arachidonic acid metabolism
- 15(S)-HPETE + 2 GSH -> 15(S)-HETE + H2O + Oxidized glutathione in the cytosol. Glutathione: 15-HPETE oxidoreductase (EC 1.11.1.9), encoded by lrh:LGG_00856.
- 5(S)-HPETE + 2 GSH -> 5-HETE + H2O + Oxidized glutathione in the cytosol. Glutathione: 5-HPETE oxidoreductase (EC 1.11.1.9), encoded by lrh:LGG_00856.

Metabolism of xenobiotics by cytochrome P450
- Chloral hydrate + NADH + H+ <-> Trichloroethanol + H2O + NAD in the cytosol. Trichloroethanol:NAD+ oxidoreductase (EC 1.1.1.1), encoded by reh:H16_B1699 or lros:LROSL1_0248.

Naphthalene degradation
- (2-Naphthyl)methanol + NAD <-> 2-Naphthaldehyde + NADH + H+ in the cytosol. Alcohol:Nad+ Oxidoreductase (EC 1.1.1.1), encoded by reh:H16_B1699 or lros:LROSL1_0248 or lrh:LGG_00757.
- 1-Naphthalenemethanol + NAD <-> 1-Naphthaldehyde + NADH + H+ in the cytosol. 1-Hydroxymethylnaphthalene:Nad+ Oxidoreductase (EC 1.1.1.1), encoded by reh:H16_B1699 or lros:LROSL1_0248 or lrh:LGG_00757.

Retinol metabolism
- Retinol + NAD <-> Retinal + NADH + H+ in the cytosol. Retinol Dehydrogenase (EC 1.1.1.1, 1.1.1.105), encoded by reh:H16_B1699 or lros:LROSL1_0248.

molybdenum cofactor biosynthesis
- Molybdate + 5'-O-{[({[(5aR,8R,9aR)-2-amino-4-oxo-6-sulfanyl-7-sulfido-3,5,5a,8,9a,10-hexahydro-4H-pyrano[3,2-g]pteridin-8-yl]methoxy}phosphinato)oxy]phosphinato}adenosine + H+ <-> Mo-molybdopterin + H2O + AMP in the cytosol. Adenylyl-Molybdopterin:Molybdate Molybdate Transferase (Amp-Forming) (EC 2.10.1.1), encoded by aai:AARI_04680 or lxl:KDY119_02433 or iva:Isova_2221.

Biosynthesis of type II polyketide products
- Plicamycin -> 4'-keto-mithramycin + 2 H+ in the cytosol. R09354, encoded by ag:CAK50787.

lactose degradation II
- 3-Ketolactose + H2O <-> 3-Keto-beta-D-galactose + beta-D-Glucose in the cytosol. 3-Ketolactose Hydrolase (EC 3.2.1.23), encoded by alus:STSP2_02529.

superpathway of (Kdo)2-lipid A biosynthesis
- D-Ribulose5-phosphate <-> D-Arabinose5-phosphate in the cytosol. D-Arabinose-5-Phosphate Aldose-Ketose-Isomerase (EC 5.3.1.13), encoded by nao:Y958_21905.

Steroid hormone biosynthesis
- Estrone 3-sulfate + H2O -> Estrone + Sulfate + H+ in the cytosol. Estrone 3-sulfate sulfohydrolase (EC 3.1.6.1, 3.1.6.2), encoded by vir:X953_15095.

fructoselysine and psicoselysine degradation
- fructoselysine + ATP <-> Fructoselysine 6-phosphate + ADP + H+ in the cytosol. rxn11510 (EC 2.7.1.-, 2.7.1.218), encoded by lrh:LGG_02086.

unsaturated, even numbered fatty acid beta-oxidation
- 3-Hydroxybutanoyl-CoA <-> H2O + Crotonyl-CoA in the cytosol. Atech2 (EC 4.2.1.119, 4.2.1.17, 4.2.1.55), encoded by dex:HWD60_13890.

S-methyl-5'-thioadenosine degradation III
- H2O + H+ + 5-Methylthioadenosine <-> 5'-Deoxy-5'-methylthioinosine + NH3 in the cytosol. S-Methyl-5'-Thioadenosine Amidohydrolase (EC 3.5.4.31), encoded by lrh:LGG_00071.

Carbon fixation pathways in prokaryotes
- NADP + Propionyl-CoA <-> NADPH + H+ + Acrylyl-CoA in the cytosol. Propanoyl-Coa:Nadp+ 2-Oxidoreductase, Nucleus (EC 1.3.1.-, 1.3.1.84), encoded by lrh:LGG_00692.

Steroid biosynthesis
- Cholesterol ester + H2O <-> Cholesterol + Carboxylic acid + H+ in the cytosol. cholesterol ester acylhydrolase (EC 3.1.1.13), encoded by rhg:EXZ61_18690.

nitrate reduction I (denitrification)
- Nitrite [extracellular] + Nitrate [extracellular] <-> Nitrate [cytosol] + Nitrite [cytosol]. nitrate transport in via nitrite antiport, no gene assigned.

indole-3-acetate degradation
- NADH-P-OR-NOP + O2 + 3 H+ + Anthranilate <-> NAD(P)+ + CO2 + NH3 + Catechol in the cytosol. Anthranilate Hydroxylase (EC 1.14.12.1), no gene assigned.

poly(ribitol phosphate) wall teichoic acid biosynthesis I (B. subtilis)
- Undecaprenyl diphospho N-acetyl-glucosamine + UDP-N-acetyl-D-mannosamine <-> N-Acetyl-beta-D-mannosaminyl-1,4-N-acetyl-D- glucosaminyldiphosphoundecaprenol + UDP in the cytosol. Udp-N-Acetyl-D-Mannosamine:N-Acetyl-Beta-D-Glucosaminyldiphosphoundecaprenol Beta-1,4-N-Acetylmannosaminyltransferase (EC 2.4.1.187), no gene assigned.

iron reduction and absorption
- 2 Fe2+ [extracellular] <-> 2 Fe2+ [cytosol]. RXN-9458.ce, no gene assigned.

enterobacterial common antigen biosynthesis
- UDP-N-acetylglucosamine + Undecaprenylphosphate <-> UMP + Undecaprenyl diphospho N-acetyl-glucosamine in the cytosol. Udp-N-Acetyl-D-Glucosamine:Undecaprenyl-Phosphate N-Acetyl-D-Glucosamine Phosphotransferase (EC 2.7.8.33), no gene assigned.

4-aminophenol degradation
- p-Aminophenol + H2O + H+ <-> NH3 + Quinol in the cytosol. benzene-1,4-diol synthase (EC 3.5.4.-), no gene assigned.

rubber biosynthesis
- Isopentenyldiphosphate + Farnesyldiphosphate -> trans,trans,cis-Geranylgeranyl diphosphate + PPi + H+ in the cytosol. Farnesyl Diphosphate:Isopentenyl Diphosphate Farnesyl Cistransferase (EC 2.5.1.-), no gene assigned.

L-methionine biosynthesis IV (archaea)
- 2 Reduced-ferredoxins + 3 H+ + H2S + L-Aspartate4-semialdehyde <-> 2 Oxidized-ferredoxins + H2O + Homocysteine in the cytosol. rxn41427_c (EC 2.8.1.m), no gene assigned.

archaetidylserine and archaetidylethanolamine biosynthesis
- (2S)-2,3-bis{[(3R,7R,11R)-3,7,11,15-tetramethylhexadecyl]oxy}propyl phosphate + 16 Oxidized-ferredoxins <-> 2,3-Bis-O-(geranylgeranyl)glycerol 1-phosphate + 16 H+ + 16 Reduced-ferredoxins in the cytosol. rxn45744_c, no gene assigned.
- 8 NAD(P)+ + (2S)-2,3-bis{[(3R,7R,11R)-3,7,11,15-tetramethylhexadecyl]oxy}propyl phosphate <-> 8 H+ + 2,3-Bis-O-(geranylgeranyl)glycerol 1-phosphate + 8 NADH-P-OR-NOP in the cytosol. rxn46348_c (EC 1.3.1.101), no gene assigned.

Bisphenol degradation
- 4-Hydroxyphenylacetate + H2O <-> Acetate + Quinol in the cytosol. aryl-ester hydrolase (EC 3.1.1.-, 3.1.1.2), no gene assigned.

L-lysine biosynthesis I
- Pyruvate + L-Aspartate4-semialdehyde -> Dihydrodipicolinate + 2 H2O + H+ in the cytosol. L-Aspartate-4-Semialdehyde Hydro-Lyase (Adding Pyruvate And Cyclizing) (EC 4.2.1.52), no gene assigned.

assimilatory sulfate reduction II
- 3 H2O + H2S + 6 Oxidized-ferredoxins <-> 6 H+ + Sulfite + 6 Reduced-ferredoxins in the cytosol. SULFITE-REDUCTASE-FERREDOXIN-RXN (EC 1.8.7.1), no gene assigned.

catechol degradation to 2-hydroxypentadienoate I
- H2O + 2-Hydroxymuconic semialdehyde -> 2-keto-4-pentenoate + Formate + H+ in the cytosol. Hod Hydrolase (EC 3.7.1.9), no gene assigned.

superpathway of aromatic compound degradation via 3-oxoadipate
- H2O + 2-keto-4-pentenoate <-> 4-Hydroxy-2-oxovalerate in the cytosol. 2-keto-4-pentenoate (vinylpyruvate)hydratase (EC 4.2.1.80), no gene assigned.

nitrite-dependent anaerobic methane oxidation
- 2 NO <-> O2 + N2 in the cytosol. R09996, no gene assigned.

nitrogen fixation II (flavodoxin)
- H2O + ATP + 7 H+ + N2 + 6 Reduced-flavodoxins <-> ADP + Phosphate + 2 NH3 + 6 Oxidized-flavodoxins in the cytosol. Reduced Flavodoxin:Dinitrogen Oxidoreductase (Atp-Hydrolysing) (EC 1.19.6.1), no gene assigned.

hydrogen production I
- NAD + 2 H2 + 2 Oxidized-ferredoxins <-> NADH + 3 H+ + 2 Reduced-ferredoxins in the cytosol. bifurcating [FeFe] hydrogenase (EC 1.12.1.4), no gene assigned.

nitrogen fixation I (ferredoxin)
- 16 H2O + 16 ATP + N2 + 8 Reduced-ferredoxins <-> 16 ADP + 16 Phosphate + 2 NH3 + 6 H+ + H2 + 8 Oxidized-ferredoxins in the cytosol. NITROGENASE-RXN (EC 1.18.6.1), no gene assigned.

1,3-propanediol biosynthesis (engineered)
- D-Glucose [extracellular] + H+ [extracellular] <-> D-Glucose [cytosol] + H+ [cytosol]. D-glucose transport in via proton symport, no gene assigned.